One subsystem of Ec_iAF1260 (cdanielmachado/framed), a genome-scale metabolic model of an organism or community that the file does not name: 8 reactions and 10 genes.

- Isocitrate => Glyoxylate + Succinate in the cytosol. Isocitrate lyase (EC 4.1.3.1), encoded by aceA.
- Acetyl CoA + Glyoxylate + H2O => CoA + H + L Malate in the cytosol. malate synthase (EC 4.1.3.2), encoded by aceB or glcB.
- L Malate + NAD+ => CO2 + Nicotinamide adenine dinucleotide reduced + Pyruvate in the cytosol. malic enzyme NAD (EC 1.1.1.38), encoded by maeA.
- L Malate + NADP+ => CO2 + Nicotinamide adenine dinucleotide phosphate reduced + Pyruvate in the cytosol. malic enzyme NADP (EC 1.1.1.40), encoded by maeB.
- H2O + Diphosphate => H + 2 Phosphate in the cytosol. inorganic diphosphatase (EC 3.6.1.1), encoded by ppa or ppx or surE.
- H2O + Inorganic triphosphate => H + Phosphate + Diphosphate in the cytosol. inorganic triphosphatase (EC 3.6.1.1), encoded by surE or ppx.
- CO2 + H2O + Phosphoenolpyruvate => H + Oxaloacetate + Phosphate in the cytosol. phosphoenolpyruvate carboxylase (EC 4.1.1.31), encoded by ppc.
- ATP + Oxaloacetate => ADP + CO2 + Phosphoenolpyruvate in the cytosol. phosphoenolpyruvate carboxykinase (EC 4.1.1.49), encoded by pck.

Genes: aceA, aceB, glcB, maeA, maeB, ppa, ppx, surE, ppc, pck

Subsystem: Anaplerotic Reactions